One subsystem of ModelinRefCondition_ade (SystemsBioinformatics/cbmpy), a genome-scale metabolic model of an organism or community that the file does not name: 5 reactions.
The model file names no subsystems; reactions are grouped by the subsystem or pathway that their identifiers have in BiGG, VMH, KEGG or MetaCyc, so a group may be only a fragment of its pathway.

1. 2-dehydro-3-deoxy-phosphogluconate aldolase, EC 4.1.3.16, 4.1.3.42
   4-Hydroxy-2-oxoglutarate ⇌ Pyruvate + Glyoxylate  (cytosol)

2. serine-glyoxilate aminotransferase, EC 2.6.1.45
   Glyoxylate + L-Serine ⇌ Glycine + Hydroxypyruvate  (cytosol)

3. glyoxylate dehydrogenase, EC 1.2.3.5
   O2 + H2O + Glyoxylate ⇌ H+ + Hydrogen peroxide + Oxalate  (cytosol)

4. Glycolate oxidase, EC 1.1.3.15
   O2 + Glycolate → Hydrogen peroxide + Glyoxylate  (cytosol)

5. Formate Dehydrogenase (ferrocytochrome c6) (periplasm)
   2 Ferricytochrome c6 [periplasm] + Formate [cytosol] → H+ [cytosol] + CO2 [cytosol] + 2 Ferrocytochrome c6 [periplasm]

Subsystem: Glyoxylate and dicarboxylate metabolism